Microbial metabolism in diverse environments - Staphylococcus ureilyticus (part 2 of 2)
KEGG pathway sury01120
Organism: Staphylococcus ureilyticus (Prokaryotes > Bacteria > Bacilli > Staphylococcus)
Projected from a reference pathway through KEGG orthologs, so not all of it need apply to this organism.

Further reactions:
  4-Phospho-L-aspartate <=> L-Aspartate 4-semialdehyde. L-Aspartate 4-semialdehyde + Orthophosphate + NADP+ <=> 4-Phospho-L-aspartate + NADPH + H+ (R02291, EC 1.2.1.11). Catalysed by aspartate-semialdehyde dehydrogenase: MUA21_05735.
  Ascorbate <=> L-Ascorbate 6-phosphate. Protein N(pi)-phospho-L-histidine + Ascorbate <=> Protein histidine + L-Ascorbate 6-phosphate (R07671, EC 2.7.1.194). Catalysed by ascorbate PTS system EIIA or EIIAB component: MUA21_11435; ascorbate PTS system EIIB component: MUA21_11430; ascorbate PTS system EIIC component: MUA21_11425.
  D-Galacturonate <=> D-Tagaturonate (R01983, EC 5.3.1.12). Catalysed by glucuronate isomerase: uxaC (MUA21_01355).
  Oxaloacetate <=> Phosphoenolpyruvate. ATP + Oxaloacetate <=> ADP + Phosphoenolpyruvate + CO2 (R00341, EC 4.1.1.49). Catalysed by phosphoenolpyruvate carboxykinase (ATP): pckA (MUA21_07645).
  Nitrate <=> Nitrite. Nitrate + Hydroquinone <=> Nitrite + Quinone + H2O (R09497, EC 1.7.5.1). Catalysed by nitrate reductase / nitrite oxidoreductase, alpha subunit: MUA21_10225; nitrate reductase / nitrite oxidoreductase, beta subunit: narH; nitrate reductase gamma subunit: narI.
  Acetaldehyde <=> Acetate. Acetaldehyde + NAD+ + H2O <=> Acetate + NADH + H+ (R00710, EC 1.2.1.3). Catalysed by aldehyde dehydrogenase (NAD+): MUA21_08865, MUA21_11800.
  Glycolaldehyde <=> Glycolate. Glycolaldehyde + NAD+ + H2O <=> Glycolate + NADH + H+ (R01333, EC 1.2.1.21). Catalysed by lactaldehyde dehydrogenase / glycolaldehyde dehydrogenase: aldA (MUA21_10770).
  Glycolate <=> Glyoxylate. Glycolate + NAD+ <=> Glyoxylate + NADH + H+ (R00717, EC 1.1.1.26). Catalysed by glyoxylate reductase: MUA21_03205.
  Pyruvate <=> Phosphoenolpyruvate. ATP + Pyruvate <=> ADP + Phosphoenolpyruvate (R00200, EC 2.7.1.40). Catalysed by pyruvate kinase: pyk (MUA21_07175).
  Pyruvate <=> Acetyl-CoA. Pyruvate + CoA + NAD+ <=> Acetyl-CoA + CO2 + NADH + H+ (R00209, EC 1.2.1.104). Catalysed by pyruvate dehydrogenase E1 component subunit alpha: pdhA (MUA21_03970); pyruvate dehydrogenase E1 component subunit beta: MUA21_03975; dihydrolipoyl dehydrogenase: lpdA (MUA21_03985), lpdA (MUA21_06320); pyruvate dehydrogenase E2 component (dihydrolipoyllysine-residue acetyltransferase): MUA21_03980.
  Pyruvate <=> Acetyl-CoA. Acetyl-CoA + Formate <=> CoA + Pyruvate (R00212, EC 2.3.1.54). Catalysed by formate C-acetyltransferase: pflB (MUA21_07810).
  Succinate semialdehyde <=> Succinate. Succinate semialdehyde + NAD+ + H2O <=> Succinate + NADH + H+ (R00713, EC 1.2.1.16). Catalysed by succinate-semialdehyde dehydrogenase / glutarate-semialdehyde dehydrogenase: MUA21_11665.
  Succinate semialdehyde <=> Succinate. Succinate semialdehyde + NADP+ + H2O <=> Succinate + NADPH + H+ (R00714, EC 1.2.1.16, 1.2.1.79). Catalysed by succinate-semialdehyde dehydrogenase / glutarate-semialdehyde dehydrogenase: MUA21_11665.
  L-Glutamate <=> L-Glutamine. 2 L-Glutamate + NADP+ <=> L-Glutamine + 2-Oxoglutarate + NADPH + H+ (R00114, EC 1.4.1.13). Catalysed by glutamate synthase (NADPH) large chain: gltB; glutamate synthase (NADPH) small chain: MUA21_00760.
  L-Glutamate <=> 2-Oxoglutarate. L-Glutamate + NAD+ + H2O <=> 2-Oxoglutarate + Ammonia + NADH + H+ (R00243, EC 1.4.1.2). Catalysed by glutamate dehydrogenase: MUA21_01390, MUA21_03350.
  2-Oxoglutarate <=> Succinyl-CoA. 2-Oxoglutarate + CoA + NAD+ <=> Succinyl-CoA + CO2 + NADH + H+ (R08549, EC 1.2.1.105). Catalysed by 2-oxoglutarate dehydrogenase E1 component: MUA21_05870; dihydrolipoyl dehydrogenase: lpdA; 2-oxoglutarate dehydrogenase E2 component (dihydrolipoamide succinyltransferase): sucB (MUA21_05865).
  4-Aminobutanoate <=> Succinate semialdehyde. 4-Aminobutanoate + 2-Oxoglutarate <=> Succinate semialdehyde + L-Glutamate (R01648, EC 2.6.1.19). Catalysed by 4-aminobutyrate aminotransferase / (S)-3-amino-2-methylpropionate transaminase / 5-aminovalerate transaminase: gabT.
  L-Glutamyl-tRNA(Glu) <=> (S)-4-Amino-5-oxopentanoate. L-Glutamyl-tRNA(Glu) + NADPH + H+ <=> (S)-4-Amino-5-oxopentanoate + tRNA(Glu) + NADP+ (R04109, EC 1.2.1.70). Catalysed by glutamyl-tRNA reductase: hemA (MUA21_07050).
  (S)-4-Amino-5-oxopentanoate <=> 5-Aminolevulinate. 5-Aminolevulinate <=> (S)-4-Amino-5-oxopentanoate (R02272, EC 5.4.3.8). Catalysed by glutamate-1-semialdehyde 2,1-aminomutase: hemL (MUA21_07025), MUA21_08060.
  5-Aminolevulinate <=> Porphobilinogen. 2 5-Aminolevulinate <=> Porphobilinogen + 2 H2O (R00036, EC 4.2.1.24). Catalysed by porphobilinogen synthase: hemB (MUA21_07030).
  Porphobilinogen <=> Hydroxymethylbilane. 4 Porphobilinogen + H2O <=> Hydroxymethylbilane + 4 Ammonia (R00084, EC 2.5.1.61). Catalysed by hydroxymethylbilane synthase: hemC (MUA21_07040).
  Hydroxymethylbilane <=> Uroporphyrinogen III. Hydroxymethylbilane <=> Uroporphyrinogen III + H2O (R03165, EC 4.2.1.75). Catalysed by uroporphyrinogen-III synthase: MUA21_07035.
  Uroporphyrinogen III <=> Precorrin 2. 2 S-Adenosyl-L-methionine + Uroporphyrinogen III <=> 2 S-Adenosyl-L-homocysteine + Precorrin 2 (R03194, EC 2.1.1.107). Catalysed by uroporphyrin-III C-methyltransferase: cobA (MUA21_10240), cobA (MUA21_12945).
  3-Phospho-D-glycerate <=> 3-Phosphonooxypyruvate. 3-Phospho-D-glycerate + NAD+ <=> 3-Phosphonooxypyruvate + NADH + H+ (R01513, EC 1.1.1.95). Catalysed by D-3-phosphoglycerate dehydrogenase / 2-oxoglutarate reductase: serA (MUA21_07340).
  D-Ribose 5-phosphate <=> 5-Phospho-alpha-D-ribose 1-diphosphate. ATP + D-Ribose 5-phosphate <=> AMP + 5-Phospho-alpha-D-ribose 1-diphosphate (R01049, EC 2.7.6.1). Catalysed by ribose-phosphate pyrophosphokinase: MUA21_00920.
  D-Lysine <=> 6-Amino-2-oxohexanoate. D-Lysine + 2-Oxo acid <=> 6-Amino-2-oxohexanoate + D-Amino acid (R02851, EC 2.6.1.21). Catalysed by D-alanine transaminase: dat (MUA21_07475).
  L-Serine <=> O-Acetyl-L-serine. L-Serine + Acetyl-CoA <=> O-Acetyl-L-serine + CoA (R00586, EC 2.3.1.30). Catalysed by serine O-acetyltransferase: cysE (MUA21_01130).
  Hydrogen sulfide + O-Acetyl-L-serine <=> Acetate + L-Cysteine. O-Acetyl-L-serine + Hydrogen sulfide <=> L-Cysteine + Acetate (R00897, EC 2.5.1.47). Catalysed by cysteine synthase: cysK (MUA21_00985).
  L-Serine <=> 5,10-Methylenetetrahydromethanopterin. L-Serine + 5,6,7,8-Tetrahydromethanopterin <=> 5,10-Methylenetetrahydromethanopterin + Glycine + H2O (R09099, EC 2.1.2.1). Catalysed by glycine hydroxymethyltransferase: MUA21_08820.
  2-Phospho-D-glycerate <=> 3-Phospho-D-glycerate (R01518, EC 5.4.2.11, 5.4.2.12). Catalysed by 2,3-bisphosphoglycerate-dependent phosphoglycerate mutase: MUA21_10325, MUA21_12460; 2,3-bisphosphoglycerate-independent phosphoglycerate mutase: gpmI (MUA21_02585).
  alpha-D-Glucose 6-phosphate <=> beta-D-Fructose 6-phosphate (R02740, EC 5.3.1.9). Catalysed by glucose-6-phosphate isomerase: MUA21_03385.
  Formate <=> CO2. Formate + NAD+ <=> H+ + CO2 + NADH (R00519, EC 1.17.1.9). Catalysed by formate dehydrogenase major subunit: fdhF (MUA21_09720).
  2,3-Dihydroxytoluene <=> 2-Hydroxy-6-keto-2,4-heptadienoate. 2,3-Dihydroxytoluene + Oxygen <=> 2-Hydroxy-6-keto-2,4-heptadienoate (R04089, EC 1.13.11.2). Catalysed by catechol 2,3-dioxygenase: MUA21_04355, MUA21_10795.
  D-Gluconic acid <=> 6-Phospho-D-gluconate. ATP + D-Gluconic acid <=> ADP + 6-Phospho-D-gluconate (R01737, EC 2.7.1.12). Catalysed by gluconokinase: gntK (MUA21_10675).
  L-Aspartate 4-semialdehyde <=> (2S,4S)-4-Hydroxy-2,3,4,5-tetrahydrodipicolinate. L-Aspartate 4-semialdehyde + Pyruvate <=> (2S,4S)-4-Hydroxy-2,3,4,5-tetrahydrodipicolinate + H2O (R10147, EC 4.3.3.7). Catalysed by 4-hydroxy-tetrahydrodipicolinate synthase: dapA (MUA21_05740).
  3-Hydroxypimeloyl-CoA <=> 3-Oxopimeloyl-CoA. 3-Hydroxypimeloyl-CoA + NAD+ <=> 3-Oxopimeloyl-CoA + NADH + H+ (R05305, EC 1.1.1.35). Catalysed by 3-hydroxyacyl-CoA dehydrogenase: MUA21_13045.
  3-Oxopimeloyl-CoA <=> Glutaryl-CoA. 3-Oxopimeloyl-CoA + CoA <=> Glutaryl-CoA + Acetyl-CoA (R05586, EC 2.3.1.16). Catalysed by acetyl-CoA acyltransferase: MUA21_13040.
  (S)-Allantoin <=> Allantoate. (S)-Allantoin + H2O <=> Allantoate (R02425, EC 3.5.2.5). Catalysed by allantoinase: allB (MUA21_12150).
  Urea <=> HCO3- + Ammonia. Urea + 2 H2O <=> HCO3- + 2 Ammonia (R13420, EC 3.5.1.5). Catalysed by urease subunit alpha: ureC (MUA21_11290); urease subunit beta: MUA21_11285; urease subunit gamma: MUA21_11280.
  Ammonia <=> L-Glutamine. ATP + L-Glutamate + Ammonia <=> ADP + Orthophosphate + L-Glutamine (R00253, EC 6.3.1.2). Catalysed by glutamine synthetase: glnA (MUA21_04990).
  (S)-Ureidoglycolate <=> Oxalureate. (S)-Ureidoglycolate + NAD+ <=> Oxalureate + NADH + H+ (R02935, EC 1.1.1.350). Catalysed by ureidoglycolate dehydrogenase (NAD+): allD (MUA21_12110), allD (MUA21_12115).
  (S)-Ureidoglycolate <=> Oxalureate. (S)-Ureidoglycolate + NADP+ <=> Oxalureate + NADPH + H+ (R02936, EC 1.1.1.154). Catalysed by ureidoglycolate dehydrogenase (NAD+): allD.
  Allantoate <=> (S)-Ureidoglycine. Allantoate + H2O <=> (S)-Ureidoglycine + Ammonia + CO2 (R02423, EC 3.5.3.9). Catalysed by allantoate deiminase: allC (MUA21_12125).
  (S)-Ureidoglycine <=> (S)-Ureidoglycolate. (S)-Ureidoglycine + H2O <=> (S)-Ureidoglycolate + Ammonia (R05554, EC 3.5.3.26). Catalysed by (S)-ureidoglycine aminohydrolase: allE (MUA21_12120).
  3'-Phosphoadenylyl sulfate <=> Adenylyl sulfate. 3'-Phosphoadenylyl sulfate + H2O <=> Adenylyl sulfate + Orthophosphate (R00508, EC 3.1.3.7). Catalysed by bifunctional oligoribonuclease and PAP phosphatase NrnA: MUA21_07205.
  O-Succinyl-L-homoserine + Hydrogen sulfide <=> L-Homocysteine + Succinate (R01288, EC 2.5.1.48). Catalysed by cystathionine gamma-synthase: MUA21_12995.
  Carbamoyl phosphate <=> Ammonia + CO2. ATP + Ammonia + HCO3- <=> ADP + Carbamoyl phosphate + H2O (R00150, EC 2.7.2.2). Catalysed by carbamate kinase: arcC (MUA21_12090).
  D-Glucose 1-phosphate <=> UDP-glucose. UTP + D-Glucose 1-phosphate <=> Diphosphate + UDP-glucose (R00289, EC 2.7.7.9). Catalysed by UTP--glucose-1-phosphate uridylyltransferase: galU (MUA21_02160).
  (R)-Lactate <=> Pyruvate. (R)-Lactate + NAD+ <=> Pyruvate + NADH + H+ (R00704, EC 1.1.1.28). Catalysed by D-lactate dehydrogenase: MUA21_11145.
  D-Fructose 1-phosphate <=> Glycerone phosphate. D-Fructose 1-phosphate <=> Glycerone phosphate + D-Glyceraldehyde (R02568, EC 4.1.2.13). Catalysed by fructose-bisphosphate aldolase, class I: MUA21_11650; fructose-bisphosphate aldolase, class II: MUA21_08880.
  alpha-D-Glucose <=> beta-D-Glucose (R01602, EC 5.1.3.3). Catalysed by aldose 1-epimerase: MUA21_09895.
  beta-D-Glucose <=> D-Glucono-1,5-lactone. beta-D-Glucose + NAD+ <=> D-Glucono-1,5-lactone + NADH + H+ (R01520, EC 1.1.1.47). Catalysed by glucose 1-dehydrogenase: MUA21_09455.
  beta-D-Glucose <=> D-Glucono-1,5-lactone. beta-D-Glucose + NADP+ <=> D-Glucono-1,5-lactone + NADPH + H+ (R01521, EC 1.1.1.47). Catalysed by glucose 1-dehydrogenase: MUA21_09455.
  beta-D-Glucose <=> beta-D-Glucose 6-phosphate. ATP + beta-D-Glucose <=> ADP + beta-D-Glucose 6-phosphate (R01600, EC 2.7.1.2). Catalysed by glucokinase: MUA21_06465.
  alpha-D-Glucose <=> alpha-D-Glucose 6-phosphate. ATP + alpha-D-Glucose <=> ADP + alpha-D-Glucose 6-phosphate (R01786, EC 2.7.1.2). Catalysed by glucokinase: MUA21_06465.
  D-Glucose 1-phosphate <=> alpha-D-Glucose 6-phosphate (R00959, EC 5.4.2.2). Catalysed by phosphoglucomutase: MUA21_03780.
  Benzoyl phosphate <=> Benzoate. Benzoyl phosphate + H2O <=> Benzoate + Orthophosphate (R01421, EC 3.6.1.7). Catalysed by acylphosphatase: MUA21_05780.
  D-Glucuronate <=> D-Fructuronate (R01482, EC 5.3.1.12). Catalysed by glucuronate isomerase: uxaC.
  L-Homoserine <=> O-Phospho-L-homoserine. ATP + L-Homoserine <=> ADP + O-Phospho-L-homoserine (R01771, EC 2.7.1.39). Catalysed by homoserine kinase: thrB (MUA21_05055).
  O-Phospho-L-homoserine <=> L-Threonine. O-Phospho-L-homoserine + H2O <=> L-Threonine + Orthophosphate (R01466, EC 4.2.3.1). Catalysed by threonine synthase: thrC (MUA21_05050).
  L-Homoserine <=> L-Aspartate 4-semialdehyde. L-Homoserine + NAD+ <=> L-Aspartate 4-semialdehyde + NADH + H+ (R01773, EC 1.1.1.3). Catalysed by homoserine dehydrogenase: MUA21_05045.
  L-Homoserine <=> L-Aspartate 4-semialdehyde. L-Homoserine + NADP+ <=> L-Aspartate 4-semialdehyde + NADPH + H+ (R01775, EC 1.1.1.3). Catalysed by homoserine dehydrogenase: MUA21_05045.
  L-Homoserine <=> O-Succinyl-L-homoserine. Succinyl-CoA + L-Homoserine <=> CoA + O-Succinyl-L-homoserine (R01777, EC 2.3.1.46). Catalysed by homoserine O-acetyltransferase/O-succinyltransferase: MUA21_00065.
  (S)-Lactaldehyde <=> (S)-Lactate. (S)-Lactaldehyde + NAD+ + H2O <=> (S)-Lactate + NADH + H+ (R01446, EC 1.2.1.22). Catalysed by lactaldehyde dehydrogenase / glycolaldehyde dehydrogenase: aldA.
  (S)-Lactate <=> Pyruvate. (S)-Lactate + NAD+ <=> Pyruvate + NADH + H+ (R00703, EC 1.1.1.27). Catalysed by L-lactate dehydrogenase: MUA21_07540, MUA21_11390.
  N-Succinyl-LL-2,6-diaminoheptanedioate <=> LL-2,6-Diaminoheptanedioate. N-Succinyl-LL-2,6-diaminoheptanedioate + H2O <=> Succinate + LL-2,6-Diaminoheptanedioate (R02734, EC 3.5.1.18). Catalysed by succinyl-diaminopimelate desuccinylase: pepV (MUA21_07480), MUA21_10840, MUA21_10935, MUA21_11540, MUA21_12900.
  meso-2,6-Diaminoheptanedioate <=> L-Lysine. meso-2,6-Diaminoheptanedioate <=> L-Lysine + CO2 (R00451, EC 4.1.1.20). Catalysed by diaminopimelate decarboxylase: lysA (MUA21_05765).
  Oxamate + Carbamoyl phosphate <=> Oxalureate. Carbamoyl phosphate + Oxamate <=> Orthophosphate + Oxalureate (R02937, EC 2.1.3.5). Catalysed by oxamate carbamoyltransferase subunit AllF: MUA21_12105.
  D-Fructose <=> D-Fructose 1-phosphate. Protein N(pi)-phospho-L-histidine + D-Fructose <=> Protein histidine + D-Fructose 1-phosphate (R03232, EC 2.7.1.202). Catalysed by fructose PTS system EIIBC or EIIC component: MUA21_02180.
  7-Methyl-3-oxo-6-octenoyl-CoA <=> 5-Methylhex-4-enoyl-CoA + Acetyl-CoA. 7-Methyl-3-oxo-6-octenoyl-CoA + CoA <=> 5-Methylhex-4-enoyl-CoA + Acetyl-CoA (R08091, EC 2.3.1.16). Catalysed by acetyl-CoA acyltransferase: MUA21_13040.
  5-Methyl-3-oxo-4-hexenoyl-CoA <=> 3-Methylcrotonyl-CoA. 5-Methyl-3-oxo-4-hexenoyl-CoA + CoA <=> 3-Methylcrotonyl-CoA + Acetyl-CoA (R08095, EC 2.3.1.16). Catalysed by acetyl-CoA acyltransferase: MUA21_13040.
  2,3,4,5-Tetrahydrodipicolinate <=> (2S,4S)-4-Hydroxy-2,3,4,5-tetrahydrodipicolinate. 2,3,4,5-Tetrahydrodipicolinate + NAD+ + H2O <=> (2S,4S)-4-Hydroxy-2,3,4,5-tetrahydrodipicolinate + NADH + H+ (R04198, EC 1.17.1.8). Catalysed by 4-hydroxy-tetrahydrodipicolinate reductase: dapB (MUA21_05745).
  2,3,4,5-Tetrahydrodipicolinate <=> (2S,4S)-4-Hydroxy-2,3,4,5-tetrahydrodipicolinate. 2,3,4,5-Tetrahydrodipicolinate + NADP+ + H2O <=> (2S,4S)-4-Hydroxy-2,3,4,5-tetrahydrodipicolinate + NADPH + H+ (R04199, EC 1.17.1.8). Catalysed by 4-hydroxy-tetrahydrodipicolinate reductase: dapB.
  3-Sulfocatechol <=> 2-Hydroxymuconate. 3-Sulfocatechol + Oxygen + H2O <=> 2-Hydroxymuconate + Sulfite (R07795, EC 1.13.11.2). Catalysed by catechol 2,3-dioxygenase: MUA21_04355, MUA21_10795.
  Chloroacetaldehyde <=> Chloroacetic acid. Chloroacetaldehyde + NAD+ + H2O <=> Chloroacetic acid + NADH + H+ (R05286, EC 1.2.1.3). Catalysed by aldehyde dehydrogenase (NAD+): MUA21_08865, MUA21_11800.
  Chloroacetic acid <=> Glycolate. Chloroacetic acid + H2O <=> Glycolate + Hydrochloric acid (R05287, EC 3.8.1.2). Catalysed by 2-haloacid dehalogenase: MUA21_10845.
  trans-3-Chloroallyl aldehyde <=> trans-3-Chloroacrylic acid. trans-3-Chloroallyl aldehyde + H2O <=> trans-3-Chloroacrylic acid + 2 H+ (R05237, EC 1.2.1.3). Catalysed by aldehyde dehydrogenase (NAD+): MUA21_08865, MUA21_11800.
  cis-3-Chloroallyl aldehyde <=> cis-3-Chloroacrylic acid. cis-3-Chloroallyl aldehyde + H2O <=> cis-3-Chloroacrylic acid + 2 H+ (R05238, EC 1.2.1.3). Catalysed by aldehyde dehydrogenase (NAD+): MUA21_08865, MUA21_11800.
  3-Vinylcatechol <=> 2-Hydroxy-6-oxoocta-2,4,7-trienoate. 3-Vinylcatechol + Oxygen <=> 2-Hydroxy-6-oxoocta-2,4,7-trienoate (R05404, EC 1.13.11.2). Catalysed by catechol 2,3-dioxygenase: MUA21_04355, MUA21_10795.
  Benzoylacetyl-CoA <=> Benzoyl-CoA. Benzoylacetyl-CoA + CoA <=> Benzoyl-CoA + Acetyl-CoA (R05506, EC 2.3.1.16). Catalysed by acetyl-CoA acyltransferase: MUA21_13040.
  4-Chlorocatechol <=> 5-Chloro-2-hydroxymuconic semialdehyde. 4-Chlorocatechol + Oxygen <=> 5-Chloro-2-hydroxymuconic semialdehyde (R05406, EC 1.13.11.2). Catalysed by catechol 2,3-dioxygenase: MUA21_04355, MUA21_10795.
  Lactoyl-CoA <=> (S)-Lactate. Lactoyl-CoA + Acetate <=> (S)-Lactate + Acetyl-CoA (R05508, EC 2.8.3.1). Catalysed by propionate CoA-transferase: MUA21_13060.
  D-Mannonate <=> 2-Dehydro-3-deoxy-D-gluconate. D-Mannonate <=> 2-Dehydro-3-deoxy-D-gluconate + H2O (R05606, EC 4.2.1.8). Catalysed by mannonate dehydratase: uxuA (MUA21_01360).
  scyllo-Inositol <=> 2,4,6/3,5-Pentahydroxycyclohexanone. scyllo-Inositol + NADP+ <=> 2,4,6/3,5-Pentahydroxycyclohexanone + NADPH + H+ (R09954, EC 1.1.1.-). Catalysed by scyllo-inositol 2-dehydrogenase (NADP+): MUA21_11765.
  Methanesulfonic acid <=> Sulfite. Methanesulfonic acid + Reduced FMN + Oxygen <=> FMN + Sulfite + H2O + Formaldehyde (R10206, EC 1.14.14.34, 1.14.14.5). Catalysed by FMN reductase: ssuE (MUA21_11535), MUA21_11925.
  3,24-Dioxocholest-4-en-26-oyl-CoA <=> 3-Oxochol-4-en-24-oyl-CoA. 3,24-Dioxocholest-4-en-26-oyl-CoA + CoA <=> 3-Oxochol-4-en-24-oyl-CoA + Propanoyl-CoA (R13467, EC 2.3.1.16). Catalysed by acetyl-CoA acyltransferase: MUA21_13040.
  3,22-Dioxochol-4-en-24-oyl-CoA <=> 3-Oxopregnene-20-carboxyl-CoA. 3,22-Dioxochol-4-en-24-oyl-CoA + CoA <=> 3-Oxopregnene-20-carboxyl-CoA + Acetyl-CoA (R13471, EC 2.3.1.16). Catalysed by acetyl-CoA acyltransferase: MUA21_13040.
  3-[(3aS,4S,5R,7aS)-5-Hydroxy-7a-methyl-1-oxooctahydro-1H-inden-4-yl]-3-oxopropanoyl-CoA <=> (3aS,4S,5R,7aS)-5-Hydroxy-7a-methyl-1-oxooctahydro-1H-indene-4-carboxyl-CoA + Acetyl-CoA. 3-[(3aS,4S,5R,7aS)-5-Hydroxy-7a-methyl-1-oxooctahydro-1H-inden-4-yl]-3-oxopropanoyl-CoA + CoA <=> (3aS,4S,5R,7aS)-5-Hydroxy-7a-methyl-1-oxooctahydro-1H-indene-4-carboxyl-CoA + Acetyl-CoA (R13479, EC 2.3.1.16). Catalysed by acetyl-CoA acyltransferase: MUA21_13040.
  9-Carboxy-6-methyl-3,7-dioxononanoyl-CoA <=> 7-Carboxy-4-methyl-5-oxoheptanoyl-CoA. 9-Carboxy-6-methyl-3,7-dioxononanoyl-CoA + CoA <=> 7-Carboxy-4-methyl-5-oxoheptanoyl-CoA + Acetyl-CoA (R13483, EC 2.3.1.16). Catalysed by acetyl-CoA acyltransferase: MUA21_13040.

Modules complete in this genome:
  Formaldehyde assimilation, ribulose monophosphate pathway (M00345)
  Pentose phosphate pathway (Pentose phosphate cycle) (M00004)
  Pentose phosphate pathway, oxidative phase, glucose-6P => ribulose-5P (M00006)
  Pentose phosphate pathway, non-oxidative phase, fructose-6P => ribose-5P (M00007)
  Assimilatory sulfate reduction, sulfate => H2S (M00176)
  Phosphate acetyltransferase-acetate kinase pathway, acetyl-CoA => acetate (M00579)
  Pentose phosphate pathway, archaea, fructose-6P => ribose-5P (M00580)
